AGORA2 Staphylococcus aureus M1291: ROS detoxification
Organism: Staphylococcus aureus M1291
3 reactions and 8 genes.

1. Superoxide Dismutase, EC 1.15.1.1
   2 H+ + 2 superoxide => Hydrogen peroxide + O2  (cytosol)
   Genes: (U7M_RS11230 or U7M_RS04425) or (U7M_RS04425 or U7M_RS11230)

2. hydrogen peroxide reductase (thioredoxin), EC 1.11.1.7
   Hydrogen peroxide + Reduced thioredoxin => 2 H2O + Oxidized thioredoxin  (cytosol)
   Genes: U7M_RS07700 or U7M_RS09220 or U7M_RS16160 or U7M_RS07730 or U7M_RS13285

3. Hydrogen-Peroxide:Hydrogen-Peroxide Oxidoreductase Ec:1.11.1.6
   2 Hydrogen peroxide => 2 H2O + O2  (cytosol)
   Genes: U7M_RS10180

Genes: U7M_RS11230, U7M_RS04425, U7M_RS07700, U7M_RS09220, U7M_RS16160, U7M_RS07730, U7M_RS13285, U7M_RS10180